AGORA2 Bacillus amyloliquefaciens TA208: Glyoxylate and dicarboxylate metabolism
Organism: Bacillus amyloliquefaciens TA208
11 reactions and 14 genes.

1. Formate Dehydrogenase, EC 1.2.1.2
   Formate + NAD+ -> CO2 + NADH  (cytosol)
   Genes: (BAMTA208_RS12835 or BAMTA208_RS10660) or (BAMTA208_RS19880 or BAMTA208_RS07470) or BAMTA208_RS17950
   Rhea 15988; KEGG R00519; MetaNetX MNXR99475

2. glu-L[c]:ferredoxin oxidoreductase (transaminating), EC 1.4.7.1
   Oxidized ferredoxin + 2 L-glutamate <-> 2-Oxoglutarate + Reduced ferredoxin + L-glutamine  (cytosol)
   Genes: BAMTA208_RS03120
   MetaNetX MNXR35431

3. (R,R)-tartrate carboxy-lyase (D-glycerate-forming), EC 4.1.1.73
   H+ + L-tartrate <-> CO2 + D-glycerate  (cytosol)
   Genes: BAMTA208_RS02665 and BAMTA208_RS02665
   MetaNetX MNXR93735

4. tartronate semialdehyde reductase, NADP, EC 1.1.1.60
   2-Hydroxy-3-oxopropanoate + H+ + NADPH <-> D-glycerate + NADP+  (cytosol)
   Genes: BAMTA208_RS09855
   MetaNetX MNXR6034

5. tartrate dehydrogenase, EC 1.1.1.93
   NAD+ + L-tartrate <-> H+ + NADH + Oxaloglycolate  (cytosol)
   Genes: BAMTA208_RS02665 and BAMTA208_RS02665
   MetaNetX MNXR93883

6. meso-Tartaric acid:NAD+ oxidoreductase, EC 1.1.1.93
   NAD+ + meso-Tartrate <-> H+ + NADH + Oxaloglycolate  (cytosol)
   Genes: BAMTA208_RS02665 and BAMTA208_RS02665
   MetaNetX MNXR7120

7. tartronate semialdehyde reductase irreversible
   2-Hydroxy-3-oxopropanoate + H+ + NADH -> D-glycerate + NAD+  (cytosol)
   Genes: BAMTA208_RS09855

8. Glyoxylate Oxidase
   glyoxylate + H2O + NAD+ -> 2 H+ + NADH + oxalate(2-)  (cytosol)
   Genes: BAMTA208_RS03375 or BAMTA208_RS07315 or BAMTA208_RS19370
   MetaNetX MNXR100304

9. Glycolate dehydrogenase (NAD), EC 1.1.1.26
   glyoxylate + H+ + NADH -> glycolate + NAD+  (cytosol)
   Genes: BAMTA208_RS16990 and (BAMTA208_RS07475 or BAMTA208_RS16990)
   MetaNetX MNXR2759

10. Glycolate oxidase, EC 1.1.3.15
   glycolate + O2 -> glyoxylate + Hydrogen peroxide  (cytosol)
   Genes: BAMTA208_RS13555 and unknown gene
   Rhea 25314; KEGG R00475; MetaNetX MNXR100338

11. Glycolate Dehydrogenase (NADP), EC 1.1.1.79
   glyoxylate + H+ + NADPH -> glycolate + NADP+  (cytosol)
   Genes: BAMTA208_RS16990 and (BAMTA208_RS16990 or BAMTA208_RS07475)
   Rhea 10995; KEGG R00465; MetaNetX MNXR100332

Genes: BAMTA208_RS12835, BAMTA208_RS10660, BAMTA208_RS19880, BAMTA208_RS07470, BAMTA208_RS17950, BAMTA208_RS03120, BAMTA208_RS03375, BAMTA208_RS07315, BAMTA208_RS19370, BAMTA208_RS16990, BAMTA208_RS07475, BAMTA208_RS13555, BAMTA208_RS02665, BAMTA208_RS09855